One subsystem of filtered-Reactions.tbl (DriesClose/Validation-PaRMMoSaHN), a genome-scale metabolic model of an organism or community that the file does not name: 3 reactions and 1 gene.

1. L-Leucine:2-oxoglutarate aminotransferase, EC 2.6.1.42
   2-Oxoglutarate + L-Leucine <-> L-Glutamate + 4MOP  (cytosol)
   Genes: MAHDIM_07335

2. L-Valine:2-oxoglutarate aminotransferase, EC 2.6.1.42
   2-Oxoglutarate + L-Valine <-> L-Glutamate + 3-Methyl-2-oxobutanoate  (cytosol)
   Genes: MAHDIM_07335

3. L-Isoleucine:2-oxoglutarate aminotransferase, EC 2.6.1.42
   2-Oxoglutarate + L-Isoleucine <-> L-Glutamate + 3MOP  (cytosol)
   Genes: MAHDIM_07335

Subsystem: L-valine degradation III (oxidative Stickland reaction)